Vitamin B6 metabolism in Alistipes onderdonkii WAL 8169 = DSM 19147
Subsystem of Alistipes onderdonkii DSM 19147 (Venkateshwaran-32/microbiome_butyrate_production_research-), a genome-scale metabolic model of Alistipes onderdonkii WAL 8169 = DSM 19147. It holds 13 reactions and 11 genes.

reaction | equation | compartment | EC | gene rule | PMID
E4PD: Erythrose 4-phosphate dehydrogenase | D-Erythrose 4-phosphate + H2O + NAD+ <-> 4-Phospho-D-erythronate + 2 H+ + NADH | cytoplasm | 1.2.1.72 | 1120974.3.peg.2969 | -
PERD: Erythronate 4-phosphate (4per) dehydrogenase | 4-Phospho-D-erythronate + NAD+ <-> H+ + NADH + 2-Oxo-3-hydroxy-4-phosphobutanoate | cytoplasm | 1.1.1.290 | 1120974.3.peg.1152 or 1120974.3.peg.1765 or 1120974.3.peg.635 | -
OHPBAT: O-Phospho-4-hydroxy-L-threonine:2-oxoglutarate aminotransferase | L-glutamate(1-) + 2-Oxo-3-hydroxy-4-phosphobutanoate <-> 2-Oxoglutarate + O-Phospho-4-hydroxy-L-threonine | cytoplasm | 2.6.1.52 | 1120974.3.peg.1514 | -
4HTHRS: 4-Hydroxy-L-threonine synthase | H2O + O-Phospho-4-hydroxy-L-threonine -> 4-Hydroxy-L-threonine + phosphate | cytoplasm | 4.2.3.1 | g.29550.CDS.1185 or g.29550.CDS.2243 | -
PDX5PS: Pyridoxine 5-phosphate synthase | 1-deoxy-D-xylulose 5-phosphate + NAD+ + O-Phospho-4-hydroxy-L-threonine -> CO2 + 2 H2O + H+ + NADH + Pyridoxine 5-phosphate + phosphate | cytoplasm | 2.6.99.2 | 1120974.3.peg.1208 | -
PDX5PO2: pyridoxine 5-phosphate oxidase (anaerboic | NAD+ + Pyridoxine 5-phosphate -> H+ + NADH + Pyridoxal 5-phosphate | cytoplasm | 1.4.3.5 | - | -
PHTHRDH: NAD-dependent threonine 4-phosphate dehydrogenase | NAD+ + O-Phospho-4-hydroxy-L-threonine <-> 2-Amino-3-oxo-4-phosphonooxybutyrate + H+ + NADH | cytoplasm | 1.1.1.262 | g.29550.CDS.1179 or g.29550.CDS.1179 | -
AMOPBHL: 4-hydroxythreonine-4-phosphate dehydrogenase | 2-Amino-3-oxo-4-phosphonooxybutyrate + H+ -> 3-Amino-2-oxopropyl phosphate + CO2 | cytoplasm | 1.1.1.262 | g.29550.CDS.1179 | -
PDX5PSYN: pyridoxine 5-phosphate synthase | 3-Amino-2-oxopropyl phosphate + 1-deoxy-D-xylulose 5-phosphate -> 2 H2O + H+ + Pyridoxine 5-phosphate + phosphate | cytoplasm | 2.6.99.2 | g.29550.CDS.1855 | -
PYDAMK: Pyridoxamine Kinase | ATP + Pyridoxamine -> ADP + H+ + Pyridoxamine 5-phosphate | cytoplasm | 2.7.1.35 | g.29550.CDS.1836 | -
PYAM5POr: Pyridoxamine 5-Phosphate Oxidase | H2O + O2 + Pyridoxamine 5-phosphate -> Hydrogen peroxide + Ammonium + Pyridoxal 5-phosphate | cytoplasm | 1.4.3.5 | - | -
PYDXK: Pyridoxal Kinase | ATP + Pyridoxal -> ADP + H+ + Pyridoxal 5-phosphate | cytoplasm | 2.7.1.35 | g.29550.CDS.1836 | -
PYDXNK: Pyridoxine Kinase | ATP + Pyridoxine -> ADP + H+ + Pyridoxine 5-phosphate | cytoplasm | 2.7.1.35 | g.29550.CDS.1836 | -

Genes: g.29550.CDS.1185, g.29550.CDS.2243, g.29550.CDS.1179, 1120974.3.peg.2969, 1120974.3.peg.1514, 1120974.3.peg.1208, g.29550.CDS.1855, 1120974.3.peg.1152, 1120974.3.peg.1765, 1120974.3.peg.635, g.29550.CDS.1836